BIFIDOSHUNT2 in an organism or community that the file does not name
Subsystem of CAG-269_sp944387495 (ParkinsonLab/Chicken_microbiome), a genome-scale metabolic model of an organism or community that the file does not name. It holds 7 reactions and 3 genes.

1. (S)-Lactate:NAD+ oxidoreductase (rxn00499_c0), EC 1.1.1.27
   NAD + L-Lactate <=> H+ + Pyruvate + NADH  (cytosol)
   Genes: k141_465_1269_400

2. D-glucose-6-phosphate aldose-ketose-isomerase (rxn00558_c0), EC 5.3.1.9
   D-glucose-6-phosphate <=> D-fructose-6-phosphate  (cytosol)
   Genes: k141_53_2144_876

3. beta-D-Glucose 6-phosphate ketol-isomerase (rxn02380_c0), EC 5.3.1.9
   beta-D-Glucose 6-phosphate <=> D-fructose-6-phosphate  (cytosol)
   Genes: k141_53_2144_876

4. D-Glyceraldehyde-3-phosphate:NAD+ oxidoreductase(phosphorylating) (rxn00781_c0), EC 1.2.1.12
   Phosphate + NAD + Glyceraldehyde3-phosphate <=> H+ + NADH + 1,3-Bisphospho-D-glycerate  (cytosol)
   Genes: k141_38_2806_1835

5. alpha-D-Glucose 6-phosphate ketol-isomerase (rxn01977_c0), EC 5.3.1.9
   D-glucose-6-phosphate <=> beta-D-Glucose 6-phosphate  (cytosol)
   Genes: k141_53_2144_876

6. 3-Mercaptolactate:NAD+ oxidoreductase (rxn02228_c0), EC 1.1.1.27
   NAD + 3-Mercaptolactate <=> H+ + NADH + Mercaptopyruvate  (cytosol)
   Genes: k141_465_1269_400

7. alpha-D-Glucose 6-phosphate ketol-isomerase (rxn15364_c0), EC 5.3.1.9
   6-O-phosphonato-alpha-D-glucopyranose <=> 6-O-phosphonato-beta-D-fructofuranose  (cytosol)
   Genes: k141_53_2144_876